S23_minglc_871_04-11-2021 (andreas-wagner-uzh/community-assembly-2022): genome-scale metabolic model of an organism or community that the file does not name
File S23_minglc_871_04-11-2021.xml in the GitHub repository andreas-wagner-uzh/community-assembly-2022.

The model has 2163 reactions, 5616 metabolites and 0 genes. Metabolites by compartment: cytosol 4836, periplasm 447, extracellular space 333.
The model file names no subsystems; reactions are grouped by the subsystem or pathway that their identifiers have in BiGG, VMH, KEGG or MetaCyc, so a group may be only a fragment of its pathway.

Subsystems (reactions, genes):
- Transport: 775, 0
- Reactions with no subsystem: 739, 0
- Exchange and demand reactions: 316, 0
- Arginine and proline metabolism: 16, 0
- Caffeine metabolism: 11, 0
- Pentose and glucuronate interconversions: 11, 0
- Glycolysis / Gluconeogenesis: 10, 0
- Glycine, serine and threonine metabolism: 10, 0
- Cysteine and methionine metabolism: 10, 0
- Pyruvate metabolism: 9, 0
- Methane metabolism: 9, 0
- Purine metabolism: 9, 0
- Pentose phosphate pathway: 8, 0
- Tyrosine metabolism: 8, 0
- Benzoate degradation: 8, 0
- Pyrimidine metabolism: 8, 0
- Glyoxylate and dicarboxylate metabolism: 7, 0
- Phenylalanine metabolism: 7, 0
- Phenylalanine, tyrosine and tryptophan biosynthesis: 7, 0
- Fructose and mannose metabolism: 7, 0
- Aminobenzoate degradation: 7, 0
- Alanine, aspartate and glutamate metabolism: 6, 0
- Propanoate metabolism: 6, 0
- Folate biosynthesis: 6, 0
- beta-Alanine metabolism: 5, 0
- Flavonoid biosynthesis: 5, 0
- Ascorbate and aldarate metabolism: 5, 0
- Riboflavin metabolism: 5, 0
- Phenylpropanoid biosynthesis: 4, 0
- Primary bile acid biosynthesis: 4, 0
- One carbon pool by folate: 4, 0
- Nicotinate and nicotinamide metabolism: 4, 0
- D-Arginine and D-ornithine metabolism: 4, 0
- Retinol metabolism: 3, 0
- Histidine metabolism: 3, 0
- Carbon fixation pathways in prokaryotes: 3, 0
- Toluene degradation: 3, 0
- Tryptophan metabolism: 3, 0
- Thiamine metabolism: 3, 0
- Glycerophospholipid metabolism: 3, 0
- Lysine degradation: 3, 0
- Galactose metabolism: 3, 0
- Terpenoid backbone biosynthesis: 3, 0
- Xylene degradation: 3, 0
- Ubiquinone and other terpenoid-quinone biosynthesis: 3, 0
- Porphyrin and chlorophyll metabolism: 3, 0
- Starch and sucrose metabolism: 2, 0
- phytyl diphosphate biosynthesis: 2, 0
- Lysine biosynthesis: 2, 0
- Amino sugar and nucleotide sugar metabolism: 2, 0
- Vitamin B6 metabolism: 2, 0
- Nitrogen metabolism: 2, 0
- Valine, leucine and isoleucine degradation: 2, 0
- C5-Branched dibasic acid metabolism: 2, 0
- Carbon fixation in photosynthetic organisms: 2, 0
- Fatty acid elongation: 2, 0
- Butanoate metabolism: 2, 0
- Sulfur metabolism: 2, 0
- Cyanoamino acid metabolism: 2, 0
- Carotenoid biosynthesis: 2, 0
- Valine, leucine and isoleucine biosynthesis: 2, 0
- L-lysine degradation IX: 1, 0
- Polyketide sugar unit biosynthesis: 1, 0
- Chloroalkane and chloroalkene degradation: 1, 0
- Isoflavonoid biosynthesis: 1, 0
- Pantothenate and CoA biosynthesis: 1, 0
- Steroid hormone biosynthesis: 1, 0
- unsaturated, even numbered fatty acid beta-oxidation: 1, 0
- Caprolactam degradation: 1, 0
- lipoxin biosynthesis: 1, 0
- sulfur oxidation II (Fe+3-dependent): 1, 0
- L-glutamate degradation V (via hydroxyglutarate): 1, 0
- TCA cycle IV (2-oxoglutarate decarboxylase): 1, 0
- Arachidonic acid metabolism: 1, 0
- Sphingolipid metabolism: 1, 0
- Chlorocyclohexane and chlorobenzene degradation: 1, 0
- Spodoptera littoralis pheromone biosynthesis: 1, 0
- propene degradation: 1, 0
- Streptomycin biosynthesis: 1, 0
- 1,2-propanediol biosynthesis from lactate (engineered): 1, 0
- Taurine and hypotaurine metabolism: 1, 0
- methane oxidation to methanol I: 1, 0
- conversion of succinate to propanoate: 1, 0
- DDT degradation: 1, 0
- Citrate cycle (TCA cycle): 1, 0
- 2'-deoxymugineic acid phytosiderophore biosynthesis: 1, 0
- Biosynthesis of unsaturated fatty acids: 1, 0
- Steroid biosynthesis: 1, 0
- L-cysteine biosynthesis III (from L-homocysteine): 1, 0
- patulin biosynthesis: 1, 0
- sulfide oxidation III (persulfide dioxygenase): 1, 0
- L-valine degradation I: 1, 0
- Biotin metabolism: 1, 0
- Polycyclic aromatic hydrocarbon degradation: 1, 0
- 4-hydroxyphenylacetate degradation: 1, 0
- Biosynthesis of vancomycin group antibiotics: 1, 0
- cyanurate degradation: 1, 0
- D-Alanine metabolism: 1, 0
- alliin metabolism: 1, 0
- glycine betaine biosynthesis IV (from glycine): 1, 0
- Tropane, piperidine and pyridine alkaloid biosynthesis: 1, 0
- hydrogen oxidation II (aerobic, NAD): 1, 0
- Atrazine degradation: 1, 0
- Fatty Acid Degradation: 1, 0
- Synthesis and degradation of ketone bodies: 1, 0

Biomass reaction ECOLI_1_Biomass: H2O [cytosol] + ATP [cytosol] + NAD [cytosol] + NADP [cytosol] + CoA [cytosol] + FAD [cytosol] + Pyridoxal phosphate [cytosol] + S-Adenosyl-L-methionine [cytosol] + Fe2+ [cytosol] + L-Glutamate [cytosol] + Heme [cytosol] + Manganese [cytosol] + Glycine [cytosol] + Zn2+ [cytosol] + L-Alanine [cytosol] + GTP [cytosol] + L-Lysine [cytosol] + L-Aspartate [cytosol] + Sulfate [cytosol] + L-Arginine [cytosol] + CTP [cytosol] + L-Glutamine [cytosol] + L-Serine [cytosol] + TPP [cytosol] + L-Methionine [cytosol] + UTP [cytosol] + Ca2+ [cytosol] + L-Tryptophan [cytosol] + L-Phenylalanine [cytosol] + L-Tyrosine [cytosol] + L-Cysteine [cytosol] + Tetrahydrofolate [cytosol] + C00115 [cytosol] + L-Leucine [cytosol] + dATP [cytosol] + L-Histidine [cytosol] + 5-10-Methylenetetrahydrofolate [cytosol] + L-Proline [cytosol] + L-Asparagine [cytosol] + Co2+ [cytosol] + L-Valine [cytosol] + L-Threonine [cytosol] + 10-Formyltetrahydrofolate [cytosol] + K+ [cytosol] + Riboflavin [cytosol] + dGTP [cytosol] + Mg [cytosol] + L-Isoleucine [cytosol] + dCTP [cytosol] + TTP [cytosol] + Siroheme [cytosol] + NH3 [cytosol] + C03543 [cytosol] + 2-Octaprenyl-6-hydroxyphenol [cytosol] + kdo2-lipid iva [extracellular space] + Molybdate [cytosol] + cu2 [cytosol] + fe3 [cytosol] + murein5px4p [periplasm] + Phosphatidylethanolamine (dihexadecanoyl, n-C16:0) [cytosol] + pe160 [periplasm] + Phosphatidylethanolamine (dihexadec-9enoyl, n-C16:1) [cytosol] + pe161 [periplasm] => ADP [cytosol] + Phosphate [cytosol] + PPi [cytosol] + H+ [cytosol]

Biomass reaction E. coli biomass objective function (iJO1366) - WT - with 53.95 GAM estimate: 0.000223 2-Demethylmenaquinol 8 [cytosol] + 2.5e-05 [2Fe-2S] iron-sulfur cluster [cytosol] + 0.000248 [4Fe-4S] iron-sulfur cluster [cytosol] + 48.7529 H2O [cytosol] + 54.12 ATP [cytosol] + 0.001787 NAD [cytosol] + 4.5e-05 NADH [cytosol] + 0.000335 NADPH [cytosol] + 0.000112 NADP [cytosol] + 0.000168 CoA [cytosol] + 0.000223 FAD [cytosol] + 0.000223 Pyridoxal phosphate [cytosol] + 0.000223 S-Adenosyl-L-methionine [cytosol] + 0.006388 Fe2+ [cytosol] + 0.000279 Acetyl-CoA [cytosol] + 0.255712 L-Glutamate [cytosol] + 0.000223 Heme [cytosol] + 0.000658 Manganese [cytosol] + 0.595297 Glycine [cytosol] + 0.000324 Zn2+ [cytosol] + 0.499149 L-Alanine [cytosol] + 0.209121 GTP [cytosol] + 0.333448 L-Lysine [cytosol] + 0.234232 L-Aspartate [cytosol] + 0.000223 GSH [cytosol] + 0.004126 Sulfate [cytosol] + 0.28742 L-Arginine [cytosol] + 0.129799 CTP [cytosol] + 0.255712 L-Glutamine [cytosol] + 0.209684 L-Serine [cytosol] + 0.000223 TPP [cytosol] + 0.149336 L-Methionine [cytosol] + 0.140101 UTP [cytosol] + 0.004952 Ca2+ [cytosol] + 0.055234 L-Tryptophan [cytosol] + 0.180021 L-Phenylalanine [cytosol] + 0.133993 L-Tyrosine [cytosol] + 3.1e-05 Malonyl-CoA [cytosol] + 9.8e-05 Succinyl-CoA [cytosol] + 0.088988 L-Cysteine [cytosol] + 0.000223 Tetrahydrofolate [cytosol] + 2e-06 btn [cytosol] + 0.437778 L-Leucine [cytosol] + 0.024805 dATP [cytosol] + 0.03327 Putrescine [cytosol] + 0.092056 L-Histidine [cytosol] + 0.000223 5-10-Methylenetetrahydrofolate [cytosol] + 0.214798 L-Proline [cytosol] + 0.234232 L-Asparagine [cytosol] + 2.4e-05 Co2+ [cytosol] + 0.154187 glycogen [cytosol] + 0.411184 L-Valine [cytosol] + 0.246506 L-Threonine [cytosol] + 0.000223 adocbl [cytosol] + 0.000223 10-Formyltetrahydrofolate [cytosol] + 0.18569 K+ [cytosol] + 0.000223 chor [cytosol] + 0.000223 Riboflavin [cytosol] + 0.025612 dGTP [cytosol] + 0.000307 ni2 [cytosol] + 0.008253 Mg [cytosol] + 0.006744 Spermidine [cytosol] + 0.000223 QH2 [cytosol] + 0.282306 L-Isoleucine [cytosol] + 0.000223 5mthf [cytosol] + 0.025612 dCTP [cytosol] + 0.024805 TTP [cytosol] + 0.004952 cl [cytosol] + 0.000223 Siroheme [cytosol] + 0.012379 NH3 [cytosol] + 5.5e-05 udcpdp [cytosol] + 0.000223 Menaquinol [cytosol] + 7e-06 Molybdate [cytosol] + 0.000116 Bis-molybdopterin guanine dinucleotide [cytosol] + 0.002944 clpn160 [periplasm] + 0.00229 clpn161 [periplasm] + 0.00118 clpn181 [periplasm] + 0.008151 colipa [extracellular space] + 0.000674 cu2 [cytosol] + 0.000223 Enterochelin [cytosol] + 0.007428 fe3 [cytosol] + 0.000223 Heme O C49H56FeN4O5 [cytosol] + 3e-06 Lipoate (protein bound) [cytosol] + 7e-06 Molybdopterin cytosine dinucleotide [cytosol] + 7e-06 Molybdopterin guanine dinucleotide [cytosol] + 0.001345 murein3p3p [periplasm] + 0.000605 murein3px4p [periplasm] + 0.005381 murein4p4p [periplasm] + 0.005448 murein4px4p [periplasm] + 0.000673 murein4px4px4p [periplasm] + 0.012366 Phosphatidylethanolamine (dihexadecanoyl, n-C16:0) [cytosol] + 0.031798 pe160 [periplasm] + 0.009618 Phosphatidylethanolamine (dihexadec-9enoyl, n-C16:1) [cytosol] + 0.024732 pe161 [periplasm] + 0.004957 Phosphatidylethanolamine (dioctadec-11-enoyl, n-C18:1) [cytosol] + 0.012747 pe181 [periplasm] + 0.005707 Phosphatidylglycerol (dihexadecanoyl, n-C16:0) [cytosol] + 0.004892 pg160 [periplasm] + 0.004439 Phosphatidylglycerol (dihexadec-9-enoyl, n-C16:1) [cytosol] + 0.003805 pg161 [periplasm] + 0.002288 Phosphatidylglycerol (dioctadec-11-enoyl, n-C18:1) [cytosol] + 0.001961 pg181 [periplasm] => 53.95 ADP [cytosol] + 53.9459 Phosphate [cytosol] + 0.749831 PPi [cytosol] + 53.95 H+ [cytosol]